One subsystem of AGORA2 Acinetobacter baumannii TCDC AB0715, a genome-scale metabolic model of Acinetobacter baumannii TCDC AB0715, version 2.01: 13 reactions and 8 genes.

reaction | equation | compartment | EC | gene rule | PMID
Cobinamide adenyltransferase | ATP + Cobinamide + H+ <-> Adenosyl cobinamide + triphosphate(5-) | cytosol | 2.5.1.17 | - | -
Adenosyl cobinamide kinase | Adenosyl cobinamide + ATP -> Adenosyl cobinamide phosphate + ADP + H+ | cytosol | 2.7.1.156 | Acinetobacter_baumannii_TCDC_AB0715__.RAST.CDS.1990 | -
Adenosyl cobinamide phosphate guanyltransferase | Adenosyl cobinamide phosphate + GTP + H+ -> Adenosine-GDP-cobinamide + Diphosphate | cytosol | 2.7.1.156 | 980514.3.1960_35.peg | -
Adenosylcobalamin 5-phosphate synthase | Adenosine-GDP-cobinamide + N1-(alpha-D-ribosyl)-5,6-dimethylbenzimidazole -> Adenosylcobalamin + GMP + H+ | cytosol | 3.1.3.73 | 980514.3.1964_38.peg | -
Adenosyl cobinamide kinase (GTP) | Adenosyl cobinamide + GTP -> Adenosyl cobinamide phosphate + GDP + H+ | cytosol | 2.7.1.156 | Acinetobacter_baumannii_TCDC_AB0715__.RAST.CDS.1990 | -
Oxygen Independent coproporphyrinogen-III oxidase | 2 S-Adenosyl-L-methionine + Coproporphyrinogen III -> 2 CO2 + 2 5-Deoxyadenosine + 2 L-methionine + Protoporphyrinogen IX | cytosol | 1.3.99.22 | - | -
protoporphyrinogen oxidase (anaerobic) | 3 Fumarate + Protoporphyrinogen IX -> Protoporphyrin + 3 Succinate | cytosol | 1.3.3.4 | - | -
cob(I)yrinic acid a,c-diamide adenosyltransferase | ATP + Cob(I)yrinate a,c diamide + H+ -> Adenosyl cobyrinate diamide + triphosphate(5-) | cytosol | 2.5.1.17 | 980514.3.3451_31.peg | -
alpha-ribazole 5-phosphate phosphatase | N1-(5-Phospho-alpha-D-ribosyl)-5,6-dimethylbenzimidazole + H2O -> phosphate + N1-(alpha-D-ribosyl)-5,6-dimethylbenzimidazole | cytosol | 3.1.3.- | Acinetobacter_baumannii_TCDC_AB0715__.RAST.CDS.1992 or Acinetobacter_baumannii_TCDC_AB0715__.RAST.CDS.2258 | -
S adenosyl L methionine uroporphyrinogen III C methyltransferase | S-Adenosyl-L-methionine + Uroporphyrinogen III <-> S-Adenosyl-L-homocysteine + H+ + Precorrin 1 | cytosol | - | Acinetobacter_baumannii_TCDC_AB0715__.RAST.CDS.3347 | -
S adenosyl L methionine precorrin 1 C methyltransferase | S-Adenosyl-L-methionine + Precorrin 1 <-> S-Adenosyl-L-homocysteine + dihydrosirohydrochlorin | cytosol | - | Acinetobacter_baumannii_TCDC_AB0715__.RAST.CDS.3347 | -
sirohydrochlorin dehydrogenase (NAD) | dihydrosirohydrochlorin + NAD+ -> H+ + NADH + sirohydrochlorin | cytosol | 1.3.1.76, 2.1.1.107 | 980514.3.3299_1_2.peg or 980514.3.3299_1_2.peg | -
sirohydrochlorin ferrochelatase | Fe2+ + sirohydrochlorin -> 3 H+ + Siroheme | cytosol | 2.1.1.107, 1.3.1.76, 4.99.1.4 | Acinetobacter_baumannii_TCDC_AB0715__.RAST.CDS.3347 | -

Subsystem: Vitamin B12 metabolism